Cardiolipin Biosynthesis CL(16:1(9Z)/22:5(7Z,10Z,13Z,16Z,19Z)/22:5(4Z,7Z,10Z,13Z,16Z)/22:6(4Z,7Z,10Z,13Z,16Z,19Z)) (SMP0093351, PW094372)

Organism: Rattus norvegicus
Category: Metabolic

Description:
Cardiolipin (CL) is an important component of the inner mitochondrial membrane where it constitutes about 20% of the total lipid composition. It is essential for the optimal function of numerous enzymes that are involved in mitochondrial energy metabolism (Wikipedia). Cardiolipin biosynthesis occurs mainly in the mitochondria, but there also exists an alternative synthesis route for CDP-diacylglycerol that takes place in the endoplasmic reticulum. This second route may supplement this pathway. All membrane-localized enzymes are coloured dark green in the image. First, dihydroxyacetone phosphate (or glycerone phosphate) from glycolysis is used by the cytosolic enzyme glycerol-3-phosphate dehydrogenase [NAD(+)] to synthesize sn-glycerol 3-phosphate. Second, the mitochondrial outer membrane enzyme glycerol-3-phosphate acyltransferase esterifies an acyl-group to the sn-1 position of sn-glycerol 3-phosphate to form 1-acyl-sn-glycerol 3-phosphate (lysophosphatidic acid or LPA). Third, the enzyme 1-acyl-sn-glycerol-3-phosphate acyltransferase converts LPA into phosphatidic acid (PA or 1,2-diacyl-sn-glycerol 3-phosphate) by esterifying an acyl-group to the sn-2 position of the glycerol backbone. PA is then transferred to the inner mitochondrial membrane to continue cardiolipin synthesis. Fourth, magnesium-dependent phosphatidate cytidylyltransferase catalyzes the conversion of PA into CDP-diacylglycerol. Fifth, CDP-diacylglycerol--glycerol-3-phosphate 3-phosphatidyltransferase synthesizes phosphatidylglycerophosphate (PGP). Sixth, phosphatidylglycerophosphatase and protein-tyrosine phosphatase dephosphorylates PGP to form phosphatidylglycerol (PG). Last, cardiolipin synthase catalyzes the synthesis of cardiolipin by transferring a phosphatidyl group from a second CDP-diacylglycerol to PG. It requires a divalent metal cation cofactor.

Reactions:
1. NADH + Dihydroxyacetone phosphate + Hydrogen Ion => NAD + Glycerol 3-phosphate; catalyst: Glycerol-3-phosphate dehydrogenase [NAD(+)], cytoplasmic (Gpd1l)
2. Palmitoleyl-CoA + Glycerol 3-phosphate => Coenzyme A + LPA(16:1(9Z)/0:0); catalyst: Glycerol-3-phosphate acyltransferase 2, mitochondrial (Gpat2)
3. Clupanodonoyl-CoA + LPA(16:1(9Z)/0:0) => Coenzyme A + PA(16:1(9Z)/22:5(7Z,10Z,13Z,16Z,19Z)); catalyst: 1-acylglycerol-3-phosphate O-acyltransferase 1
4. Transport: PA(16:1(9Z)/22:5(7Z,10Z,13Z,16Z,19Z)) [Mitochondrial Outer Membrane] => PA(16:1(9Z)/22:5(7Z,10Z,13Z,16Z,19Z)) [Mitochondrial Inner Membrane]
5. PA(16:1(9Z)/22:5(7Z,10Z,13Z,16Z,19Z)) + Cytidine triphosphate => Pyrophosphate + CDP-DG(16:1(9Z)/22:5(7Z,10Z,13Z,16Z,19Z)); catalyst: Phosphatidate cytidylyltransferase (Cds2); EC 2.7.7.41
6. Glycerol 3-phosphate + CDP-DG(16:1(9Z)/22:5(7Z,10Z,13Z,16Z,19Z)) => Cytidine monophosphate + PGP(16:1(9Z)/22:5(7Z,10Z,13Z,16Z,19Z)); catalyst: CDP-diacylglycerol--glycerol-3-phosphate 3-phosphatidyltransferase (Pgs1); EC 2.7.8.5
7. PGP(16:1(9Z)/22:5(7Z,10Z,13Z,16Z,19Z)) + Water => PG(16:1(9Z)/22:5(7Z,10Z,13Z,16Z,19Z)) + Phosphate; catalyst: Phosphatidylglycerophosphatase and protein-tyrosine phosphatase 1 (Ptpmt1)
8. CDP-DG(22:5(4Z,7Z,10Z,13Z,16Z)/22:6(4Z,7Z,10Z,13Z,16Z,19Z)) + PG(16:1(9Z)/22:5(7Z,10Z,13Z,16Z,19Z)) => CL(16:1(9Z)/22:5(7Z,10Z,13Z,16Z,19Z)/22:5(4Z,7Z,10Z,13Z,16Z)/22:6(4Z,7Z,10Z,13Z,16Z,19Z)) + Cytidine monophosphate; catalyst: Cardiolipin synthase (CMP-forming) (Crls1)

Linked pathways:
Glycolysis via Dihydroxyacetone phosphate

Proteins:
Phosphatidate cytidylyltransferase (Cds2, G3V8W2); Phosphatidylglycerophosphatase and protein-tyrosine phosphatase 1 (Ptpmt1, G3V7B6); CDP-diacylglycerol--glycerol-3-phosphate 3-phosphatidyltransferase (Pgs1, D4A5W8); Cardiolipin synthase (CMP-forming) (Crls1, Q5U2V5); Glycerol-3-phosphate dehydrogenase [NAD(+)] (Gpd1l, D3ZAP9); Glycerol-3-phosphate acyltransferase 2, mitochondrial (Gpat2, D3ZI76); 1-acylglycerol-3-phosphate O-acyltransferase 1

Metabolites:
CDP-DG(16:1(9Z)/22:5(7Z,10Z,13Z,16Z,19Z)); CDP-DG(22:5(4Z,7Z,10Z,13Z,16Z)/22:6(4Z,7Z,10Z,13Z,16Z,19Z)); CL(16:1(9Z)/22:5(7Z,10Z,13Z,16Z,19Z)/22:5(4Z,7Z,10Z,13Z,16Z)/22:6(4Z,7Z,10Z,13Z,16Z,19Z)); Clupanodonoyl-CoA; Coenzyme A; Cytidine monophosphate; Cytidine triphosphate; Dihydroxyacetone phosphate; Glycerol 3-phosphate; Hydrogen Ion; LPA(16:1(9Z)/0:0); NAD; NADH; PA(16:1(9Z)/22:5(7Z,10Z,13Z,16Z,19Z)); PG(16:1(9Z)/22:5(7Z,10Z,13Z,16Z,19Z)); PGP(16:1(9Z)/22:5(7Z,10Z,13Z,16Z,19Z)); Palmitoleyl-CoA; Phosphate; Pyrophosphate; Water